One subsystem of SRR9220488.asm1 (Gibbons-Lab/2021_microbiome_course_data), a genome-scale metabolic model of an organism or community that the file does not name: 58 reactions and 30 genes.
The model file names no subsystems; reactions are grouped by the subsystem or pathway that their identifiers have in BiGG, VMH, KEGG or MetaCyc, so a group may be only a fragment of its pathway.

- (S)-2-Acetolactate => 2-Oxo-3-hydroxyisovalerate in the cytosol. 2-Acetolactate methylmutase, encoded by k141_195_18.
- (R)-2,3-Dihydroxy-3-methylbutanoate + Nicotinamide adenine dinucleotide phosphate <=> 2-Oxo-3-hydroxyisovalerate + H+ + Nicotinamide adenine dinucleotide phosphate - reduced in the cytosol. (R)-2,3-Dihydroxy-3-methylbutanoate:NADP+ oxidoreductase, encoded by k141_195_18.
- 2 methylbutyraldehyde + H2O + Nicotinamide adenine dinucleotide <=> 2 methyl butanoic acid + 2 H+ + Nicotinamide adenine dinucleotide - reduced in the cytosol. 2 methylbutanal dehydrogenase acid forming, no gene assigned.
- (S)-2-Acetolactate + Thiamine diphosphate <=> Hydroxy ethyl Thiamin diphosphate + Pyruvate in the cytosol. Acetolactate synthase (EC 2.2.1.6), encoded by k141_322_5.
- O-Acetyl-L-serine + Reduced thioredoxin + Thiosulfate => Acetate + L-Cysteine + Sulfite + Oxidized thioredoxin + H+ in the cytosol. O3-Acetyl-L-serine acetate-lyase (adding hydrogen sulfide), encoded by k141_628_9.
- 2-Oxoglutarate + L-Cysteine => L-Glutamate + Mercaptopyruvate in the cytosol. Aspartate transaminase, encoded by k141_374_4.
- Ala L glu L + H2O <=> L-Alanine + L-Glutamate in the cytosol. Aminopeptidase, encoded by k141_406_121.
- L-Alanine + H2O + Nicotinamide adenine dinucleotide => H+ + Nicotinamide adenine dinucleotide - reduced + Ammonium + Pyruvate in the cytosol. L-alanine dehydrogenase (EC 1.4.1.1), encoded by k141_504_11. Rhea 18405, 18406; KEGG R00396; MetaNetX MNXR95687.
- Ala-Gln + H2O <=> L-Alanine + L-Glutamine in the cytosol. Aminopeptidase, encoded by k141_406_121.
- Ala L asp L + H2O <=> L-Alanine + L-Aspartate in the cytosol. Aminopeptidase, encoded by k141_406_121.
- H2O + H+ + Met L ala L C8H16N2O3S <=> L-Alanine + L-Methionine in the cytosol. Aminopeptidase, encoded by k141_406_121.
- Ala-L-Thr-L + H2O <=> L-Alanine + L-Threonine in the cytosol. Aminopeptidase, encoded by k141_406_121.
- L-alanylglycine + H2O <=> L-Alanine + Glycine in the cytosol. Aminopeptidase, encoded by k141_406_121.
- Ala-Leu + H2O <=> L-Alanine + L-Leucine in the cytosol. Aminopeptidase, encoded by k141_406_121.
- Ala-His + H2O <=> L-Alanine + L-Histidine in the cytosol. Aminopeptidase, encoded by k141_406_121.
- Gly-Leu + H2O <=> Glycine + L-Leucine + H+ in the cytosol. Gly-Leu aminopeptidase, encoded by k141_406_121.
- Gly asn L + H2O <=> L-Asparagine + Glycine in the cytosol. Aminopeptidase, encoded by k141_406_121.
- Gly asp L + H2O <=> L-Aspartate + Glycine in the cytosol. Aminopeptidase, encoded by k141_406_121.
- L-Aspartate + ATP + L-Citrulline => AMP + N(omega)-(L-Arginino)succinate + Diphosphate + H+ in the cytosol. Argininosuccinate synthase, reversible, encoded by k141_277_7.
- L-Arogenate + Oxaloacetate <=> L-Aspartate + Prephenate + H+ in the cytosol. L-Aspartate 2-oxoglutarate aminotransferase, encoded by k141_150_5.
- Gly-Gln + H2O <=> L-Glutamine + Glycine in the cytosol. Aminopeptidase, encoded by k141_406_121.
- 2 ATP + L-Glutamine + H2O + Bicarbonate => 2 ADP + Carbamoyl phosphate + L-Glutamate + 2 H+ + Phosphate in the cytosol. Carbamoyl-phosphate synthase (glutamine-hydrolysing), encoded by k141_120_104 and k141_120_105.
- Carbamoyl phosphate + Ornithine <=> L-Citrulline + H+ + Phosphate in the cytosol. Ornithine carbamoyltransferase, encoded by k141_267_115.
- Gly glu L + H2O <=> L-Glutamate + Glycine in the cytosol. Aminopeptidase, encoded by k141_406_121.
- Gly-Met + H2O <=> Glycine + L-Methionine in the cytosol. Aminopeptidase, encoded by k141_406_121.
- Gly-Cys + H2O <=> L-Cysteine + Glycine + H+ in the cytosol. Gly-Cys aminopeptidase, encoded by k141_406_121.
- Gly-Phe + H2O <=> Glycine + L-Phenylalanine + H+ in the cytosol. Gly-Phe aminopeptidase, encoded by k141_406_121.
- Gly-Tyr + H2O <=> Glycine + L-Tyrosine + H+ in the cytosol. Gly-Try aminopeptidase, encoded by k141_406_121.
- O-Phospho-L-serine + L-Threonine => L-Serine + L-Threonine O-3-phosphate in the cytosol. Threonine phosphotransferase, encoded by k141_230_56. MetaNetX MNXR104600.
- Gly pro L C7H12N2O3 + H2O => Glycine + H+ + L-Proline in the cytosol. Aminopeptidase, encoded by k141_406_121.
- Nicotinamide adenine dinucleotide phosphate + L-Proline => 1-Pyrroline-5-carboxylate + 2 H+ + Nicotinamide adenine dinucleotide phosphate - reduced in the cytosol. Proline oxidase (L-proline, NADP) (EC 1.5.1.2), encoded by k141_78_29. Rhea 14109, 14110; KEGG R01251; MetaNetX MNXR102302.
- H2O + Proline-histidine-glutamine tripeptide => L-Glutamate + L-Histidine + L-Proline in the cytosol. Aminopeptidase, encoded by k141_406_121.
- H2O + Lysine-glutamine-glycine tripeptide => L-Glutamate + Glycine + L-Lysine in the cytosol. Aminopeptidase, encoded by k141_406_121.
- Glycine-glycine-glutamine tripeptide + H2O => L-Glutamine + 2 Glycine in the cytosol. Aminopeptidase, encoded by k141_406_121.
- H2O + Serine-glutamine-glycine tripeptide => L-Glutamate + Glycine + L-Serine in the cytosol. Aminopeptidase, encoded by k141_406_121.
- 4-Phospho-L-aspartate + Nicotinamide adenine dinucleotide phosphate - reduced + H+ <=> L-Aspartate 4-semialdehyde + Nicotinamide adenine dinucleotide phosphate + Phosphate in the cytosol. Aspartate-semialdehyde dehydrogenase, encoded by k141_344_4.
- L-Aspartate 4-semialdehyde + H+ + Nicotinamide adenine dinucleotide phosphate - reduced + Putrescine => Carboxyspermidine + H2O + Nicotinamide adenine dinucleotide phosphate in the cytosol. Carboxyspermidine dehydrogenase (EC 1.5.1.43), encoded by k141_232_1. Rhea 34111, 34112; KEGG R09079; MetaNetX MNXR96936.
- Carboxyspermidine + H+ => CO2 + Spermidine in the cytosol. Carboxynorspermidine decarboxylase (EC 4.1.1.96), encoded by k141_36_1. Rhea 34095, 34096; KEGG R09081; MetaNetX MNXR96935.
- O-Acetyl-L-serine + L-Homocysteine => Acetate + L-Cystathionine + H+ in the cytosol. Cystathionine gamma-lyase, encoded by k141_604_30.
- 2-Dehydro-3-deoxy-D-arabino-heptonate 7-phosphate => 3-Dehydroquinate + Phosphate in the cytosol. 3-dehydroquinate synthase, encoded by k141_230_46.
- Acetyl-CoA + 2-Oxoglutarate + H2O + 2 H+ => Coenzyme A + 2 Hydroxybutane 1 2 4 tricarboxylate C7H7O7 in the cytosol. Homocitrate synthase, encoded by k141_120_63 or k141_67_1. MetaNetX MNXR100572.
- LL-2,6-Diaminoheptanedioate + 2-Oxoglutarate => L-Glutamate + H2O + H+ + 2,3,4,5-Tetrahydrodipicolinate in the cytosol. LL-diaminopimelate aminotransferase (EC 2.6.1.83), encoded by k141_41_2. Rhea 23988, 23989; KEGG R07613; MetaNetX MNXR97144.
- L-Histidinol + Nicotinamide adenine dinucleotide => H+ + L-Histidinal + Nicotinamide adenine dinucleotide - reduced in the cytosol. L-Histidinol NAD oxidoreductase, encoded by k141_83_120.
- H2O + L-Histidinal + Nicotinamide adenine dinucleotide => 2 H+ + L-Histidine + Nicotinamide adenine dinucleotide - reduced in the cytosol. L-Histidinal NAD oxidoreductase, encoded by k141_83_120.
- S-Adenosyl-L-homocysteine + H+ + 5 Methyltetrahydropteroyltri L glutamate C25H36N8O12 <=> S-Adenosyl-L-methionine + Tetrahydropteroyltri L glutamate C24H34N8O12 in the cytosol. 5-methyltetrahydropteroyltriglutamate methyltransferase, encoded by k141_322_64.
- H2O + 1-(5-Phosphoribosyl)-ATP => Diphosphate + 1-(5-Phosphoribosyl)-AMP + H+ in the cytosol. Phosphoribosyl-ATP pyrophosphatase, encoded by k141_234_11.
- 2-Methylbutanoyl-CoA + Phosphate => 2 methylbutanoyl p + Coenzyme A in the cytosol. 2 oxobutanoyl coa phosphotransacetylation, encoded by k141_446_12.
- 2 methylbutanoyl p + ADP => 2 methyl butanoic acid + ATP in the cytosol. 2 methylbutanoyl p acyl kinase, encoded by k141_446_11.
- Isovaleryl-CoA + Phosphate => Coenzyme A + Isovaleryl phosphate in the cytosol. Isovaleryl coa phosphotransacetylation, encoded by k141_446_12.
- ADP + Isovaleryl phosphate => 3 methylbutanoic acid + ATP in the cytosol. Isovaleryl p acyl kinase, encoded by k141_446_11.
- Isobutyryl-CoA + Phosphate => Coenzyme A + Isobutyryl phosphate in the cytosol. Isobutyryl phosphotransacetylase, encoded by k141_446_12.
- ADP + Isobutyryl phosphate => 2 methylpropanoic acid + ATP in the cytosol. Isobutyryl p acyl kinase, encoded by k141_446_11.
- 2 methylpropanoic acid [cytosol] + H+ [cytosol] <=> 2 methylpropanoic acid [extracellular space] + H+ [extracellular space]. 2 methylpropanoic acid transport H symport, no gene assigned.
- L-Glutamate 5-semialdehyde + H2O + Nicotinamide adenine dinucleotide => L-Glutamate + 2 H+ + Nicotinamide adenine dinucleotide - reduced in the cytosol. PUTA3 (EC 1.2.1.88, 1.5.1.12), encoded by k141_423_2 or k141_78_29. Rhea 30235, 30236; KEGG R00245; MetaNetX MNXR103352.
- ATP + Shikimate => ADP + Shikimate 5-phosphate + H+ in the cytosol. Shikimate kinase, encoded by k141_754_11.
- Phosphoenolpyruvate + Shikimate 5-phosphate <=> 5-O-(1-Carboxyvinyl)-3-phosphoshikimate + Phosphate in the cytosol. 3-phosphoshikimate 1-carboxyvinyltransferase, encoded by k141_393_25.
- 5-O-(1-Carboxyvinyl)-3-phosphoshikimate => Chorismate + Phosphate in the cytosol. Chorismate synthase, encoded by k141_583_18.
- L-Homoserine + O-Phospho-L-serine => O-Phospho-L-homoserine + L-Serine in the cytosol. Phosphoserine:homoserine phosphotransferase, encoded by k141_230_56. MetaNetX MNXR104599.

Genes: k141_195_18, k141_446_11, k141_322_5, k141_628_9, k141_504_11, k141_406_121, k141_277_7, k141_344_4, k141_374_4, k141_120_104, k141_120_105, k141_583_18, k141_36_1, k141_232_1, k141_604_30, k141_230_46, k141_120_63, k141_67_1, k141_150_5, k141_41_2, k141_83_120, k141_322_64, k141_267_115, k141_234_11, k141_78_29, k141_393_25, k141_446_12, k141_423_2, k141_754_11, k141_230_56

Subsystem: Amino Acid Metabolism